# Fatty acid metabolism - Streptomyces inhibens
KEGG pathway sine01212
Organism: Streptomyces inhibens (Prokaryotes > Bacteria > Actinomycetota > Streptomyces)
Genes are placed on KEGG's reference pathway by orthology. The organism may not use every step.
Class: Pathway map

## beta-Oxidation (module M00087, complete in this genome)
1. Palmitoyl-CoA => trans-Hexadec-2-enoyl-CoA. Palmitoyl-CoA + FAD <=> trans-Hexadec-2-enoyl-CoA + FADH2 (R01279, EC 1.3.8.7, 1.3.8.8). Catalysed by acyl-CoA dehydrogenase: KI385_05365, KI385_07815, KI385_08900, KI385_10710, KI385_38515; long-chain-acyl-CoA dehydrogenase: KI385_17195, KI385_36550.
2. trans-Hexadec-2-enoyl-CoA <=> (S)-3-Hydroxyhexadecanoyl-CoA. (S)-3-Hydroxyhexadecanoyl-CoA <=> trans-Hexadec-2-enoyl-CoA + H2O (R04738, EC 4.2.1.17). Catalysed by enoyl-CoA hydratase: KI385_30885; 3-hydroxyacyl-CoA dehydrogenase / enoyl-CoA hydratase / 3-hydroxybutyryl-CoA epimerase: KI385_36560.
3. (S)-3-Hydroxyhexadecanoyl-CoA <=> 3-Oxopalmitoyl-CoA. (S)-3-Hydroxyhexadecanoyl-CoA + NAD+ <=> 3-Oxopalmitoyl-CoA + NADH + H+ (R04737, EC 1.1.1.35). Catalysed by 3-hydroxyacyl-CoA dehydrogenase / enoyl-CoA hydratase / 3-hydroxybutyryl-CoA epimerase: KI385_36560.
4. 3-Oxopalmitoyl-CoA <=> Tetradecanoyl-CoA + Acetyl-CoA. Tetradecanoyl-CoA + Acetyl-CoA <=> CoA + 3-Oxopalmitoyl-CoA (R03991, EC 2.3.1.16). Catalysed by acetyl-CoA acyltransferase: KI385_05760, KI385_14725, KI385_14620, KI385_33935.
5. Tetradecanoyl-CoA => trans-Tetradec-2-enoyl-CoA. Tetradecanoyl-CoA + FAD <=> trans-Tetradec-2-enoyl-CoA + FADH2 (R03990, EC 1.3.8.7, 1.3.8.8). Catalysed by acyl-CoA dehydrogenase: KI385_05365, KI385_07815, KI385_08900, KI385_10710, KI385_38515; long-chain-acyl-CoA dehydrogenase: KI385_17195, KI385_36550.
6. trans-Tetradec-2-enoyl-CoA <=> (S)-3-Hydroxytetradecanoyl-CoA. (S)-3-Hydroxytetradecanoyl-CoA <=> trans-Tetradec-2-enoyl-CoA + H2O (R04740, EC 4.2.1.17). Catalysed by enoyl-CoA hydratase: KI385_30885; 3-hydroxyacyl-CoA dehydrogenase / enoyl-CoA hydratase / 3-hydroxybutyryl-CoA epimerase: KI385_36560.
7. (S)-3-Hydroxytetradecanoyl-CoA <=> 3-Oxotetradecanoyl-CoA. (S)-3-Hydroxytetradecanoyl-CoA + NAD+ <=> 3-Oxotetradecanoyl-CoA + NADH (R04739, EC 1.1.1.35). Catalysed by 3-hydroxyacyl-CoA dehydrogenase / enoyl-CoA hydratase / 3-hydroxybutyryl-CoA epimerase: KI385_36560.
8. 3-Oxotetradecanoyl-CoA <=> Lauroyl-CoA + Acetyl-CoA. Lauroyl-CoA + Acetyl-CoA <=> CoA + 3-Oxotetradecanoyl-CoA (R03858, EC 2.3.1.16). Catalysed by acetyl-CoA acyltransferase: KI385_05760, KI385_14725, KI385_14620, KI385_33935.
9. Lauroyl-CoA => 2-trans-Dodecenoyl-CoA. Lauroyl-CoA + FAD <=> 2-trans-Dodecenoyl-CoA + FADH2 (R03857, EC 1.3.8.7, 1.3.8.8). Catalysed by acyl-CoA dehydrogenase: KI385_05365, KI385_07815, KI385_08900, KI385_10710, KI385_38515; long-chain-acyl-CoA dehydrogenase: KI385_17195, KI385_36550.
10. 2-trans-Dodecenoyl-CoA <=> (S)-3-Hydroxydodecanoyl-CoA. (S)-3-Hydroxydodecanoyl-CoA <=> 2-trans-Dodecenoyl-CoA + H2O (R04170, EC 4.2.1.17). Catalysed by enoyl-CoA hydratase: KI385_30885; 3-hydroxyacyl-CoA dehydrogenase / enoyl-CoA hydratase / 3-hydroxybutyryl-CoA epimerase: KI385_36560.
11. (S)-3-Hydroxydodecanoyl-CoA <=> 3-Oxododecanoyl-CoA. (S)-3-Hydroxydodecanoyl-CoA + NAD+ <=> 3-Oxododecanoyl-CoA + NADH + H+ (R04741, EC 1.1.1.35). Catalysed by 3-hydroxyacyl-CoA dehydrogenase / enoyl-CoA hydratase / 3-hydroxybutyryl-CoA epimerase: KI385_36560.
12. 3-Oxododecanoyl-CoA <=> Decanoyl-CoA + Acetyl-CoA. Decanoyl-CoA + Acetyl-CoA <=> CoA + 3-Oxododecanoyl-CoA (R04742, EC 2.3.1.16). Catalysed by acetyl-CoA acyltransferase: KI385_05760, KI385_14725, KI385_14620, KI385_33935.
13. Decanoyl-CoA => trans-Dec-2-enoyl-CoA. Decanoyl-CoA + FAD <=> trans-Dec-2-enoyl-CoA + FADH2 (R04754, EC 1.3.8.7, 1.3.8.8). Catalysed by acyl-CoA dehydrogenase: KI385_05365, KI385_07815, KI385_08900, KI385_10710, KI385_38515; long-chain-acyl-CoA dehydrogenase: KI385_17195, KI385_36550.
14. trans-Dec-2-enoyl-CoA <=> (S)-Hydroxydecanoyl-CoA. (S)-Hydroxydecanoyl-CoA <=> trans-Dec-2-enoyl-CoA + H2O (R04744, EC 4.2.1.17). Catalysed by enoyl-CoA hydratase: KI385_30885; 3-hydroxyacyl-CoA dehydrogenase / enoyl-CoA hydratase / 3-hydroxybutyryl-CoA epimerase: KI385_36560.
15. (S)-Hydroxydecanoyl-CoA <=> 3-Oxodecanoyl-CoA. Reaction R04743. No gene is listed for this step.
16. 3-Oxodecanoyl-CoA <=> Octanoyl-CoA + Acetyl-CoA. Octanoyl-CoA + Acetyl-CoA <=> CoA + 3-Oxodecanoyl-CoA (R03778, EC 2.3.1.16). Catalysed by acetyl-CoA acyltransferase: KI385_05760, KI385_14725, KI385_14620, KI385_33935.
17. Octanoyl-CoA => trans-Oct-2-enoyl-CoA. Octanoyl-CoA + FAD <=> trans-Oct-2-enoyl-CoA + FADH2 (R03777, EC 1.3.8.7, 1.3.8.8). Catalysed by acyl-CoA dehydrogenase: KI385_05365, KI385_07815, KI385_08900, KI385_10710, KI385_38515; long-chain-acyl-CoA dehydrogenase: KI385_17195, KI385_36550.
18. trans-Oct-2-enoyl-CoA <=> (S)-3-Hydroxyoctanoyl-CoA. (S)-3-Hydroxyoctanoyl-CoA <=> trans-Oct-2-enoyl-CoA + H2O (R04746, EC 4.2.1.17). Catalysed by enoyl-CoA hydratase: KI385_30885; 3-hydroxyacyl-CoA dehydrogenase / enoyl-CoA hydratase / 3-hydroxybutyryl-CoA epimerase: KI385_36560.
19. (S)-3-Hydroxyoctanoyl-CoA <=> 3-Oxooctanoyl-CoA. (S)-3-Hydroxyoctanoyl-CoA + NAD+ <=> 3-Oxooctanoyl-CoA + NADH + H+ (R04745, EC 1.1.1.35). Catalysed by 3-hydroxyacyl-CoA dehydrogenase / enoyl-CoA hydratase / 3-hydroxybutyryl-CoA epimerase: KI385_36560.
20. 3-Oxooctanoyl-CoA <=> Hexanoyl-CoA + Acetyl-CoA. Hexanoyl-CoA + Acetyl-CoA <=> CoA + 3-Oxooctanoyl-CoA (R04747, EC 2.3.1.16). Catalysed by acetyl-CoA acyltransferase: KI385_05760, KI385_14725, KI385_14620, KI385_33935.
21. Hexanoyl-CoA => trans-Hex-2-enoyl-CoA. Hexanoyl-CoA + FAD <=> trans-Hex-2-enoyl-CoA + FADH2 (R04751, EC 1.3.8.7, 1.3.8.8). Catalysed by acyl-CoA dehydrogenase: KI385_05365, KI385_07815, KI385_08900, KI385_10710, KI385_38515; long-chain-acyl-CoA dehydrogenase: KI385_17195, KI385_36550.
22. trans-Hex-2-enoyl-CoA <=> (S)-Hydroxyhexanoyl-CoA. (S)-Hydroxyhexanoyl-CoA <=> trans-Hex-2-enoyl-CoA + H2O (R04749, EC 4.2.1.17). Catalysed by enoyl-CoA hydratase: KI385_30885; 3-hydroxyacyl-CoA dehydrogenase / enoyl-CoA hydratase / 3-hydroxybutyryl-CoA epimerase: KI385_36560.
23. (S)-Hydroxyhexanoyl-CoA <=> 3-Oxohexanoyl-CoA. (S)-Hydroxyhexanoyl-CoA + NAD+ <=> 3-Oxohexanoyl-CoA + NADH + H+ (R04748, EC 1.1.1.35). Catalysed by 3-hydroxyacyl-CoA dehydrogenase / enoyl-CoA hydratase / 3-hydroxybutyryl-CoA epimerase: KI385_36560.
24. 3-Oxohexanoyl-CoA <=> Butanoyl-CoA + Acetyl-CoA. Acetyl-CoA + Butanoyl-CoA <=> CoA + 3-Oxohexanoyl-CoA (R01177, EC 2.3.1.16, 2.3.1.9). Catalysed by acetyl-CoA C-acetyltransferase: KI385_05760, KI385_07650, KI385_14725, KI385_18765, KI385_30620, KI385_36555; acetyl-CoA acyltransferase: KI385_05760, KI385_14725, KI385_14620, KI385_33935.
25. Butanoyl-CoA <=> Crotonoyl-CoA. Butanoyl-CoA + FAD <=> FADH2 + Crotonoyl-CoA (R01175, EC 1.3.8.7). Catalysed by acyl-CoA dehydrogenase: KI385_05365, KI385_07815, KI385_08900, KI385_10710, KI385_38515.
26. Crotonoyl-CoA <=> (S)-3-Hydroxybutanoyl-CoA. (S)-3-Hydroxybutanoyl-CoA <=> Crotonoyl-CoA + H2O (R03026, EC 4.2.1.17). Catalysed by enoyl-CoA hydratase: KI385_30885; 3-hydroxyacyl-CoA dehydrogenase / enoyl-CoA hydratase / 3-hydroxybutyryl-CoA epimerase: KI385_36560.
27. (S)-3-Hydroxybutanoyl-CoA <=> Acetoacetyl-CoA. (S)-3-Hydroxybutanoyl-CoA + NAD+ <=> Acetoacetyl-CoA + NADH + H+ (R01975, EC 1.1.1.35). Catalysed by 3-hydroxyacyl-CoA dehydrogenase / enoyl-CoA hydratase / 3-hydroxybutyryl-CoA epimerase: KI385_36560.
28. Acetoacetyl-CoA <=> Acetyl-CoA. 2 Acetyl-CoA <=> CoA + Acetoacetyl-CoA (R00238, EC 2.3.1.16, 2.3.1.9). Catalysed by acetyl-CoA C-acetyltransferase: KI385_05760, KI385_07650, KI385_14725, KI385_18765, KI385_30620, KI385_36555; acetyl-CoA acyltransferase: KI385_05760, KI385_14725, KI385_14620, KI385_33935.

## Fatty acid biosynthesis, initiation (module M00082, partly present)
1. Acetyl-CoA => Malonyl-CoA. ATP + Acetyl-CoA + HCO3- <=> ADP + Orthophosphate + Malonyl-CoA (R00742, EC 6.4.1.2). Catalysed by acetyl-CoA/propionyl-CoA/long-chain acyl-CoA carboxylase, biotin carboxylase, biotin carboxyl carrier protein: KI385_28490.
2. Malonyl-CoA => Malonyl-[acyl-carrier protein]. Malonyl-CoA + Acyl-carrier protein <=> CoA + Malonyl-[acyl-carrier protein] (R01626, EC 2.3.1.39). Catalysed by [acyl-carrier-protein] S-malonyltransferase: KI385_15150.
3. From the substrate of step 1: Acetyl-CoA => Acetyl-[acyl-carrier protein]. Reaction R01624. No gene is listed for this step.
4. Acetyl-[acyl-carrier protein] + Malonyl-[acyl-carrier protein] => Acetoacetyl-[acp]. Acetyl-[acyl-carrier protein] + Malonyl-[acyl-carrier protein] <=> Acetoacetyl-[acp] + CO2 + Acyl-carrier protein (R04355, EC 2.3.1.179). Catalysed by 3-oxoacyl-[acyl-carrier-protein] synthase II: KI385_15165, KI385_22505, KI385_26265, KI385_26275.
Alternative to steps 3-4: Acetyl-CoA + Malonyl-[acyl-carrier protein] => Acetoacetyl-[acp]. Acetyl-CoA + Malonyl-[acyl-carrier protein] <=> Acetoacetyl-[acp] + CoA + CO2 (R10707, EC 2.3.1.180). Catalysed by 3-oxoacyl-[acyl-carrier-protein] synthase III: KI385_11010, KI385_15155, KI385_30010, KI385_33385.

## Further reactions
Acetoacetyl-[acp] => (3R)-3-Hydroxybutanoyl-[acyl-carrier protein]. (3R)-3-Hydroxybutanoyl-[acyl-carrier protein] + NADP+ <=> Acetoacetyl-[acp] + NADPH + H+ (R04533, EC 1.1.1.100). Catalysed by 3-oxoacyl-[acyl-carrier protein] reductase: KI385_04700, fabG (KI385_06605), KI385_10435, fabG (KI385_11670), KI385_11800, KI385_12275, KI385_26290, KI385_29920, KI385_32395, KI385_33330, KI385_34350, KI385_35145, KI385_35630, KI385_39605, KI385_40055.
Butyryl-[acp] + Malonyl-[acyl-carrier protein] => 3-Oxohexanoyl-[acp]. Butyryl-[acp] + Malonyl-[acyl-carrier protein] <=> 3-Oxohexanoyl-[acp] + CO2 + Acyl-carrier protein (R04952, EC 2.3.1.179). Catalysed by 3-oxoacyl-[acyl-carrier-protein] synthase II: KI385_15165, KI385_22505, KI385_26265, KI385_26275.
3-Oxohexanoyl-[acp] => (3R)-3-Hydroxyhexanoyl-[acyl-carrier protein]. (3R)-3-Hydroxyhexanoyl-[acyl-carrier protein] + NADP+ <=> 3-Oxohexanoyl-[acp] + NADPH + H+ (R04953, EC 1.1.1.100). Catalysed by 3-oxoacyl-[acyl-carrier protein] reductase: KI385_04700, fabG, KI385_10435, KI385_11800, KI385_12275, KI385_26290, KI385_29920, KI385_32395, KI385_33330, KI385_34350, KI385_35145, KI385_35630, KI385_39605, KI385_40055.
Hexanoyl-[acp] + Malonyl-[acyl-carrier protein] => 3-Oxooctanoyl-[acp]. Hexanoyl-[acp] + Malonyl-[acyl-carrier protein] <=> 3-Oxooctanoyl-[acp] + CO2 + Acyl-carrier protein (R04957, EC 2.3.1.179). Catalysed by 3-oxoacyl-[acyl-carrier-protein] synthase II: KI385_15165, KI385_22505, KI385_26265, KI385_26275.
3-Oxooctanoyl-[acp] => (3R)-3-Hydroxyoctanoyl-[acyl-carrier protein]. (3R)-3-Hydroxyoctanoyl-[acyl-carrier protein] + NADP+ <=> 3-Oxooctanoyl-[acp] + NADPH + H+ (R04536, EC 1.1.1.100). Catalysed by 3-oxoacyl-[acyl-carrier protein] reductase: KI385_04700, fabG, KI385_10435, KI385_11800, KI385_12275, KI385_26290, KI385_29920, KI385_32395, KI385_33330, KI385_34350, KI385_35145, KI385_35630, KI385_39605, KI385_40055.
Octanoyl-[acp] + Malonyl-[acyl-carrier protein] => 3-Oxodecanoyl-[acp]. Octanoyl-[acp] + Malonyl-[acyl-carrier protein] <=> 3-Oxodecanoyl-[acp] + CO2 + Acyl-carrier protein (R04960, EC 2.3.1.179). Catalysed by 3-oxoacyl-[acyl-carrier-protein] synthase II: KI385_15165, KI385_22505, KI385_26265, KI385_26275.
3-Oxodecanoyl-[acp] => (3R)-3-Hydroxydecanoyl-[acyl-carrier protein]. (3R)-3-Hydroxydecanoyl-[acyl-carrier protein] + NADP+ <=> 3-Oxodecanoyl-[acp] + NADPH (R04534, EC 1.1.1.100). Catalysed by 3-oxoacyl-[acyl-carrier protein] reductase: KI385_04700, fabG, KI385_10435, KI385_11800, KI385_12275, KI385_26290, KI385_29920, KI385_32395, KI385_33330, KI385_34350, KI385_35145, KI385_35630, KI385_39605, KI385_40055.
Decanoyl-[acp] + Malonyl-[acyl-carrier protein] => 3-Oxododecanoyl-[acp]. Decanoyl-[acp] + Malonyl-[acyl-carrier protein] <=> 3-Oxododecanoyl-[acp] + CO2 + Acyl-carrier protein (R04963, EC 2.3.1.179). Catalysed by 3-oxoacyl-[acyl-carrier-protein] synthase II: KI385_15165, KI385_22505, KI385_26265, KI385_26275.
3-Oxododecanoyl-[acp] => (3R)-3-Hydroxydodecanoyl-[acyl-carrier protein]. (3R)-3-Hydroxydodecanoyl-[acyl-carrier protein] + NADP+ <=> 3-Oxododecanoyl-[acp] + NADPH + H+ (R04964, EC 1.1.1.100). Catalysed by 3-oxoacyl-[acyl-carrier protein] reductase: KI385_04700, fabG, KI385_10435, KI385_11800, KI385_12275, KI385_26290, KI385_29920, KI385_32395, KI385_33330, KI385_34350, KI385_35145, KI385_35630, KI385_39605, KI385_40055.
Dodecanoyl-[acyl-carrier protein] + Malonyl-[acyl-carrier protein] => 3-Oxotetradecanoyl-[acp]. Dodecanoyl-[acyl-carrier protein] + Malonyl-[acyl-carrier protein] <=> 3-Oxotetradecanoyl-[acp] + CO2 + Acyl-carrier protein (R04726, EC 2.3.1.179). Catalysed by 3-oxoacyl-[acyl-carrier-protein] synthase II: KI385_15165, KI385_22505, KI385_26265, KI385_26275.
3-Oxotetradecanoyl-[acp] => (3R)-3-Hydroxytetradecanoyl-[acyl-carrier protein]. (3R)-3-Hydroxytetradecanoyl-[acyl-carrier protein] + NADP+ <=> 3-Oxotetradecanoyl-[acp] + NADPH + H+ (R04566, EC 1.1.1.100). Catalysed by 3-oxoacyl-[acyl-carrier protein] reductase: KI385_04700, fabG, KI385_10435, KI385_11800, KI385_12275, KI385_26290, KI385_29920, KI385_32395, KI385_33330, KI385_34350, KI385_35145, KI385_35630, KI385_39605, KI385_40055.
Tetradecanoyl-[acp] + Malonyl-[acyl-carrier protein] => 3-Oxohexadecanoyl-[acp]. Tetradecanoyl-[acp] + Malonyl-[acyl-carrier protein] <=> 3-Oxohexadecanoyl-[acp] + CO2 + Acyl-carrier protein (R04968, EC 2.3.1.179). Catalysed by 3-oxoacyl-[acyl-carrier-protein] synthase II: KI385_15165, KI385_22505, KI385_26265, KI385_26275.
3-Oxohexadecanoyl-[acp] => (3R)-3-Hydroxypalmitoyl-[acyl-carrier protein]. (3R)-3-Hydroxypalmitoyl-[acyl-carrier protein] + NADP+ <=> 3-Oxohexadecanoyl-[acp] + NADPH + H+ (R04543, EC 1.1.1.100). Catalysed by 3-oxoacyl-[acyl-carrier protein] reductase: KI385_04700, fabG, KI385_10435, KI385_11800, KI385_12275, KI385_26290, KI385_29920, KI385_32395, KI385_33330, KI385_34350, KI385_35145, KI385_35630, KI385_39605, KI385_40055.
Hexadecanoic acid => Palmitoyl-CoA. ATP + Hexadecanoic acid + CoA <=> AMP + Palmitoyl-CoA + Diphosphate (R01280, EC 6.2.1.3). Catalysed by long-chain-fatty-acid---CoA ligase: KI385_07715, KI385_07785, KI385_10725, KI385_13290, KI385_16145, KI385_17615, KI385_21030, KI385_25235, KI385_34865, KI385_36155, KI385_37230, KI385_38425, KI385_43235.
Hexadecanoyl-[acp] => 3-Oxostearoyl-[acp]. Hexadecanoyl-[acp] + Malonyl-[acyl-carrier protein] <=> 3-Oxostearoyl-[acp] + Acyl-carrier protein + CO2 (R07762, EC 2.3.1.179). Catalysed by 3-oxoacyl-[acyl-carrier-protein] synthase II: KI385_15165, KI385_22505, KI385_26265, KI385_26275.
3-Oxostearoyl-[acp] => (3R)-3-Hydroxyoctadecanoyl-[acyl-carrier protein]. 3-Oxostearoyl-[acp] + NADPH + H+ <=> (3R)-3-Hydroxyoctadecanoyl-[acyl-carrier protein] + NADP+ (R07763, EC 1.1.1.100). Catalysed by 3-oxoacyl-[acyl-carrier protein] reductase: KI385_04700, fabG, KI385_10435, KI385_11800, KI385_12275, KI385_26290, KI385_29920, KI385_32395, KI385_33330, KI385_34350, KI385_35145, KI385_35630, KI385_39605, KI385_40055.
Links Octadecanoyl-[acyl-carrier protein] and Oleoyl-[acyl-carrier protein]. Octadecanoyl-[acyl-carrier protein] + 2 Reduced ferredoxin + Oxygen + 2 H+ <=> Oleoyl-[acyl-carrier protein] + 2 Oxidized ferredoxin + 2 H2O (R03370, EC 1.14.19.2). Catalysed by acyl-[acyl-carrier protein] desaturase: KI385_16565.
Links Stearoyl-CoA and Oleoyl-CoA. Stearoyl-CoA + 2 Ferrocytochrome b5 + Oxygen + 2 H+ <=> Oleoyl-CoA + 2 Ferricytochrome b5 + 2 H2O (R02222, EC 1.14.19.1). Catalysed by stearoyl-CoA desaturase (Delta-9 desaturase): KI385_19015, KI385_22605.

## Modules complete in this genome
beta-Oxidation, acyl-CoA synthesis (M00086)
beta-Oxidation (M00087)
